Cardiolipin Biosynthesis CL(22:6(4Z,7Z,10Z,13Z,16Z,19Z)/22:5(7Z,10Z,13Z,16Z,19Z)/16:0/16:0) (SMP0255542)

Organism: Homo sapiens
Category: Metabolite Pathway / Metabolic

Description:
Cardiolipin (CL) is an important component of the inner mitochondrial membrane where it constitutes about 20% of the total lipid composition. It is essential for the optimal function of numerous enzymes that are involved in mitochondrial energy metabolism (Wikipedia). Cardiolipin biosynthesis occurs mainly in the mitochondria, but there also exists an alternative synthesis route for CDP-diacylglycerol that takes place in the endoplasmic reticulum. This second route may supplement this pathway. All membrane-localized enzymes are coloured dark green in the image. First, dihydroxyacetone phosphate (or glycerone phosphate) from glycolysis is used by the cytosolic enzyme glycerol-3-phosphate dehydrogenase [NAD(+)] to synthesize sn-glycerol 3-phosphate. Second, the mitochondrial outer membrane enzyme glycerol-3-phosphate acyltransferase esterifies an acyl-group to the sn-1 position of sn-glycerol 3-phosphate to form 1-acyl-sn-glycerol 3-phosphate (lysophosphatidic acid or LPA). Third, the enzyme 1-acyl-sn-glycerol-3-phosphate acyltransferase converts LPA into phosphatidic acid (PA or 1,2-diacyl-sn-glycerol 3-phosphate) by esterifying an acyl-group to the sn-2 position of the glycerol backbone. PA is then transferred to the inner mitochondrial membrane to continue cardiolipin synthesis. Fourth, magnesium-dependent phosphatidate cytidylyltransferase catalyzes the conversion of PA into CDP-diacylglycerol. Fifth, CDP-diacylglycerol--glycerol-3-phosphate 3-phosphatidyltransferase synthesizes phosphatidylglycerophosphate (PGP). Sixth, phosphatidylglycerophosphatase and protein-tyrosine phosphatase dephosphorylates PGP to form phosphatidylglycerol (PG). Last, cardiolipin synthase catalyzes the synthesis of cardiolipin by transferring a phosphatidyl group from a second CDP-diacylglycerol to PG. It requires a divalent metal cation cofactor.

References:
PMID 16678169, PMID 22409430, PMID 16460752, PMID 24549054, PMID 7772607, PMID 14702039, PMID 17974005